A KEGG organism pathway
Organism: Staphylococcus lutrae (Prokaryotes > Bacteria > Bacilli > Staphylococcus) (part 1 of 6)
Genes are placed on KEGG's reference pathway by orthology. The organism may not use every step.

Reaction sequence 1:
Step 1: Acetyl-[acyl-carrier protein] + Malonyl-[acyl-carrier protein] <=> Acetoacetyl-[acp]. Acetyl-[acyl-carrier protein] + Malonyl-[acyl-carrier protein] <=> Acetoacetyl-[acp] + CO2 + Acyl-carrier protein (R04355, EC 2.3.1.179). Catalysed by 3-oxoacyl-[acyl-carrier-protein] synthase II: B5P37_08875.
Step 2: Acetoacetyl-[acp] <=> (3R)-3-Hydroxybutanoyl-[acyl-carrier protein]. (3R)-3-Hydroxybutanoyl-[acyl-carrier protein] + NADP+ <=> Acetoacetyl-[acp] + NADPH + H+ (R04533, EC 1.1.1.100). Catalysed by 3-oxoacyl-[acyl-carrier protein] reductase: B5P37_10295, B5P37_10585.
Step 3: (3R)-3-Hydroxybutanoyl-[acyl-carrier protein] <=> But-2-enoyl-[acyl-carrier protein]. (3R)-3-Hydroxybutanoyl-[acyl-carrier protein] <=> But-2-enoyl-[acyl-carrier protein] + H2O (R04428, EC 4.2.1.59). Catalysed by 3-hydroxyacyl-[acyl-carrier-protein] dehydratase: B5P37_02500.
Step 4: But-2-enoyl-[acyl-carrier protein] <=> Butyryl-[acp]. Butyryl-[acp] + NAD+ <=> But-2-enoyl-[acyl-carrier protein] + NADH + H+ (R04429, EC 1.3.1.9). Catalysed by enoyl-[acyl-carrier protein] reductase I: B5P37_09035. Alternatively: Butyryl-[acp] + NADP+ <=> But-2-enoyl-[acyl-carrier protein] + NADPH + H+ (R04430, EC 1.3.1.10). Catalysed by enoyl-[acyl-carrier protein] reductase I: B5P37_09035.
Step 5: Butyryl-[acp] + Malonyl-[acyl-carrier protein] <=> 3-Oxohexanoyl-[acp]. Butyryl-[acp] + Malonyl-[acyl-carrier protein] <=> 3-Oxohexanoyl-[acp] + CO2 + Acyl-carrier protein (R04952, EC 2.3.1.179). Catalysed by 3-oxoacyl-[acyl-carrier-protein] synthase II: B5P37_08875.
Step 6: 3-Oxohexanoyl-[acp] <=> (3R)-3-Hydroxyhexanoyl-[acyl-carrier protein]. (3R)-3-Hydroxyhexanoyl-[acyl-carrier protein] + NADP+ <=> 3-Oxohexanoyl-[acp] + NADPH + H+ (R04953, EC 1.1.1.100). Catalysed by 3-oxoacyl-[acyl-carrier protein] reductase: B5P37_10295, B5P37_10585.
Step 7: (3R)-3-Hydroxyhexanoyl-[acyl-carrier protein] <=> trans-Hex-2-enoyl-[acp]. (3R)-3-Hydroxyhexanoyl-[acyl-carrier protein] <=> trans-Hex-2-enoyl-[acp] + H2O (R04954, EC 4.2.1.59). Catalysed by 3-hydroxyacyl-[acyl-carrier-protein] dehydratase: B5P37_02500.
Step 8: trans-Hex-2-enoyl-[acp] <=> Hexanoyl-[acp]. Hexanoyl-[acp] + NAD+ <=> trans-Hex-2-enoyl-[acp] + NADH + H+ (R04955, EC 1.3.1.9). Catalysed by enoyl-[acyl-carrier protein] reductase I: B5P37_09035. Alternatively: Hexanoyl-[acp] + NADP+ <=> trans-Hex-2-enoyl-[acp] + NADPH + H+ (R04956, EC 1.3.1.10). Catalysed by enoyl-[acyl-carrier protein] reductase I: B5P37_09035.
Step 9: Hexanoyl-[acp] + Malonyl-[acyl-carrier protein] <=> 3-Oxooctanoyl-[acp]. Hexanoyl-[acp] + Malonyl-[acyl-carrier protein] <=> 3-Oxooctanoyl-[acp] + CO2 + Acyl-carrier protein (R04957, EC 2.3.1.179). Catalysed by 3-oxoacyl-[acyl-carrier-protein] synthase II: B5P37_08875.
Step 10: 3-Oxooctanoyl-[acp] <=> (3R)-3-Hydroxyoctanoyl-[acyl-carrier protein]. (3R)-3-Hydroxyoctanoyl-[acyl-carrier protein] + NADP+ <=> 3-Oxooctanoyl-[acp] + NADPH + H+ (R04536, EC 1.1.1.100). Catalysed by 3-oxoacyl-[acyl-carrier protein] reductase: B5P37_10295, B5P37_10585.
Step 11: (3R)-3-Hydroxyoctanoyl-[acyl-carrier protein] <=> trans-Oct-2-enoyl-[acp]. (3R)-3-Hydroxyoctanoyl-[acyl-carrier protein] <=> trans-Oct-2-enoyl-[acp] + H2O (R04537, EC 4.2.1.59). Catalysed by 3-hydroxyacyl-[acyl-carrier-protein] dehydratase: B5P37_02500.
Step 12: trans-Oct-2-enoyl-[acp] <=> Octanoyl-[acp]. Octanoyl-[acp] + NAD+ <=> trans-Oct-2-enoyl-[acp] + NADH + H+ (R04958, EC 1.3.1.9). Catalysed by enoyl-[acyl-carrier protein] reductase I: B5P37_09035. Alternatively: Octanoyl-[acp] + NADP+ <=> trans-Oct-2-enoyl-[acp] + NADPH + H+ (R04959, EC 1.3.1.10). Catalysed by enoyl-[acyl-carrier protein] reductase I: B5P37_09035.
Step 13: Octanoyl-[acp] + Malonyl-[acyl-carrier protein] <=> 3-Oxodecanoyl-[acp]. Octanoyl-[acp] + Malonyl-[acyl-carrier protein] <=> 3-Oxodecanoyl-[acp] + CO2 + Acyl-carrier protein (R04960, EC 2.3.1.179). Catalysed by 3-oxoacyl-[acyl-carrier-protein] synthase II: B5P37_08875.
Step 14: 3-Oxodecanoyl-[acp] <=> (3R)-3-Hydroxydecanoyl-[acyl-carrier protein]. (3R)-3-Hydroxydecanoyl-[acyl-carrier protein] + NADP+ <=> 3-Oxodecanoyl-[acp] + NADPH (R04534, EC 1.1.1.100). Catalysed by 3-oxoacyl-[acyl-carrier protein] reductase: B5P37_10295, B5P37_10585.
Step 15: (3R)-3-Hydroxydecanoyl-[acyl-carrier protein] <=> trans-Dec-2-enoyl-[acp]. (3R)-3-Hydroxydecanoyl-[acyl-carrier protein] <=> trans-Dec-2-enoyl-[acp] + H2O (R04535, EC 4.2.1.59). Catalysed by 3-hydroxyacyl-[acyl-carrier-protein] dehydratase: B5P37_02500.
Step 16: trans-Dec-2-enoyl-[acp] <=> Decanoyl-[acp]. Decanoyl-[acp] + NAD+ <=> trans-Dec-2-enoyl-[acp] + NADH + H+ (R04961, EC 1.3.1.9). Catalysed by enoyl-[acyl-carrier protein] reductase I: B5P37_09035. Alternatively: Decanoyl-[acp] + NADP+ <=> trans-Dec-2-enoyl-[acp] + NADPH + H+ (R04962, EC 1.3.1.10). Catalysed by enoyl-[acyl-carrier protein] reductase I: B5P37_09035.
Step 17: Decanoyl-[acp] + Malonyl-[acyl-carrier protein] <=> 3-Oxododecanoyl-[acp]. Decanoyl-[acp] + Malonyl-[acyl-carrier protein] <=> 3-Oxododecanoyl-[acp] + CO2 + Acyl-carrier protein (R04963, EC 2.3.1.179). Catalysed by 3-oxoacyl-[acyl-carrier-protein] synthase II: B5P37_08875.
Step 18: 3-Oxododecanoyl-[acp] <=> (3R)-3-Hydroxydodecanoyl-[acyl-carrier protein]. (3R)-3-Hydroxydodecanoyl-[acyl-carrier protein] + NADP+ <=> 3-Oxododecanoyl-[acp] + NADPH + H+ (R04964, EC 1.1.1.100). Catalysed by 3-oxoacyl-[acyl-carrier protein] reductase: B5P37_10295, B5P37_10585.
Step 19: (3R)-3-Hydroxydodecanoyl-[acyl-carrier protein] <=> trans-Dodec-2-enoyl-[acp]. (3R)-3-Hydroxydodecanoyl-[acyl-carrier protein] <=> trans-Dodec-2-enoyl-[acp] + H2O (R04965, EC 4.2.1.59). Catalysed by 3-hydroxyacyl-[acyl-carrier-protein] dehydratase: B5P37_02500.
Step 20: trans-Dodec-2-enoyl-[acp] <=> Dodecanoyl-[acyl-carrier protein]. Dodecanoyl-[acyl-carrier protein] + NAD+ <=> trans-Dodec-2-enoyl-[acp] + NADH + H+ (R04724, EC 1.3.1.9). Catalysed by enoyl-[acyl-carrier protein] reductase I: B5P37_09035. Alternatively: Dodecanoyl-[acyl-carrier protein] + NADP+ <=> trans-Dodec-2-enoyl-[acp] + NADPH + H+ (R04725, EC 1.3.1.10). Catalysed by enoyl-[acyl-carrier protein] reductase I: B5P37_09035.
Step 21: Dodecanoyl-[acyl-carrier protein] + Malonyl-[acyl-carrier protein] <=> 3-Oxotetradecanoyl-[acp]. Dodecanoyl-[acyl-carrier protein] + Malonyl-[acyl-carrier protein] <=> 3-Oxotetradecanoyl-[acp] + CO2 + Acyl-carrier protein (R04726, EC 2.3.1.179). Catalysed by 3-oxoacyl-[acyl-carrier-protein] synthase II: B5P37_08875.
Step 22: 3-Oxotetradecanoyl-[acp] <=> (3R)-3-Hydroxytetradecanoyl-[acyl-carrier protein]. (3R)-3-Hydroxytetradecanoyl-[acyl-carrier protein] + NADP+ <=> 3-Oxotetradecanoyl-[acp] + NADPH + H+ (R04566, EC 1.1.1.100). Catalysed by 3-oxoacyl-[acyl-carrier protein] reductase: B5P37_10295, B5P37_10585.
Step 23: (3R)-3-Hydroxytetradecanoyl-[acyl-carrier protein] <=> trans-Tetradec-2-enoyl-[acp]. (3R)-3-Hydroxytetradecanoyl-[acyl-carrier protein] <=> trans-Tetradec-2-enoyl-[acp] + H2O (R04568, EC 4.2.1.59). Catalysed by 3-hydroxyacyl-[acyl-carrier-protein] dehydratase: B5P37_02500.
Step 24: trans-Tetradec-2-enoyl-[acp] <=> Tetradecanoyl-[acp]. Tetradecanoyl-[acp] + NAD+ <=> trans-Tetradec-2-enoyl-[acp] + NADH + H+ (R04966, EC 1.3.1.9). Catalysed by enoyl-[acyl-carrier protein] reductase I: B5P37_09035. Alternatively: Tetradecanoyl-[acp] + NADP+ <=> trans-Tetradec-2-enoyl-[acp] + NADPH + H+ (R04967, EC 1.3.1.10). Catalysed by enoyl-[acyl-carrier protein] reductase I: B5P37_09035.
Step 25: Tetradecanoyl-[acp] + Malonyl-[acyl-carrier protein] <=> 3-Oxohexadecanoyl-[acp]. Tetradecanoyl-[acp] + Malonyl-[acyl-carrier protein] <=> 3-Oxohexadecanoyl-[acp] + CO2 + Acyl-carrier protein (R04968, EC 2.3.1.179). Catalysed by 3-oxoacyl-[acyl-carrier-protein] synthase II: B5P37_08875.
Step 26: 3-Oxohexadecanoyl-[acp] <=> (3R)-3-Hydroxypalmitoyl-[acyl-carrier protein]. (3R)-3-Hydroxypalmitoyl-[acyl-carrier protein] + NADP+ <=> 3-Oxohexadecanoyl-[acp] + NADPH + H+ (R04543, EC 1.1.1.100). Catalysed by 3-oxoacyl-[acyl-carrier protein] reductase: B5P37_10295, B5P37_10585.
Step 27: (3R)-3-Hydroxypalmitoyl-[acyl-carrier protein] <=> trans-Hexadec-2-enoyl-[acp]. (3R)-3-Hydroxypalmitoyl-[acyl-carrier protein] <=> trans-Hexadec-2-enoyl-[acp] + H2O (R04544, EC 4.2.1.59). Catalysed by 3-hydroxyacyl-[acyl-carrier-protein] dehydratase: B5P37_02500.
Step 28: trans-Hexadec-2-enoyl-[acp] <=> Hexadecanoyl-[acp]. Hexadecanoyl-[acp] + NAD+ <=> trans-Hexadec-2-enoyl-[acp] + NADH + H+ (R04969, EC 1.3.1.9). Catalysed by enoyl-[acyl-carrier protein] reductase I: B5P37_09035. Alternatively: Hexadecanoyl-[acp] + NADP+ <=> trans-Hexadec-2-enoyl-[acp] + NADPH + H+ (R04970, EC 1.3.1.10). Catalysed by enoyl-[acyl-carrier protein] reductase I: B5P37_09035.

Reaction sequence 2:
Step 1: Acetyl-CoA + Oxaloacetate <=> Citrate. Citrate + CoA <=> Acetyl-CoA + H2O + Oxaloacetate (R00351, EC 2.3.3.1, 2.3.3.5). Catalysed by citrate synthase: B5P37_00760.
Step 2: Citrate <=> Isocitrate. Citrate <=> cis-Aconitate + H2O (R01325, EC 4.2.1.3). Catalysed by aconitate hydratase: B5P37_10960. Then: Isocitrate <=> cis-Aconitate + H2O (R01900, EC 4.2.1.3). Catalysed by aconitate hydratase: B5P37_10960. Alternatively: Citrate <=> Isocitrate (R01324, EC 4.2.1.3). Catalysed by aconitate hydratase: B5P37_10960.
Step 3: Isocitrate <=> 2-Oxoglutarate. Isocitrate + NADP+ <=> Oxalosuccinate + NADPH + H+ (R01899, EC 1.1.1.42). Catalysed by isocitrate dehydrogenase: B5P37_00755. Then: Oxalosuccinate <=> 2-Oxoglutarate + CO2 (R00268, EC 1.1.1.42). Catalysed by isocitrate dehydrogenase: B5P37_00755. Alternatively: Isocitrate + NADP+ <=> 2-Oxoglutarate + CO2 + NADPH + H+ (R00267, EC 1.1.1.42). Catalysed by isocitrate dehydrogenase: B5P37_00755.
Step 4: 2-Oxoglutarate + Enzyme N6-(lipoyl)lysine => [Dihydrolipoyllysine-residue succinyltransferase] S-succinyldihydrolipoyllysine. 2-Oxoglutarate + Thiamin diphosphate <=> 3-Carboxy-1-hydroxypropyl-ThPP + CO2 (R00621, EC 1.2.4.2). Catalysed by 2-oxoglutarate dehydrogenase E1 component: B5P37_11175. Then: 3-Carboxy-1-hydroxypropyl-ThPP + Enzyme N6-(lipoyl)lysine <=> [Dihydrolipoyllysine-residue succinyltransferase] S-succinyldihydrolipoyllysine + Thiamin diphosphate (R03316, EC 1.2.4.2). Catalysed by 2-oxoglutarate dehydrogenase E1 component: B5P37_11175. Alternatively: 2-Oxoglutarate + Enzyme N6-(lipoyl)lysine <=> [Dihydrolipoyllysine-residue succinyltransferase] S-succinyldihydrolipoyllysine + CO2 (R01700, EC 1.2.4.2). Catalysed by 2-oxoglutarate dehydrogenase E1 component: B5P37_11175.
Step 5: [Dihydrolipoyllysine-residue succinyltransferase] S-succinyldihydrolipoyllysine => Succinyl-CoA + Enzyme N6-(dihydrolipoyl)lysine. Succinyl-CoA + Enzyme N6-(dihydrolipoyl)lysine <=> CoA + [Dihydrolipoyllysine-residue succinyltransferase] S-succinyldihydrolipoyllysine (R02570, EC 2.3.1.61). Catalysed by 2-oxoglutarate dehydrogenase E2 component (dihydrolipoamide succinyltransferase): B5P37_11170.
Step 6: Enzyme N6-(dihydrolipoyl)lysine <=> Enzyme N6-(lipoyl)lysine. Enzyme N6-(dihydrolipoyl)lysine + NAD+ <=> Enzyme N6-(lipoyl)lysine + NADH + H+ (R07618, EC 1.8.1.4). Catalysed by dihydrolipoyl dehydrogenase: B5P37_05650, B5P37_09545, B5P37_11615.
Alternative to steps 4-5: 2-Oxoglutarate <=> Succinyl-CoA. 2 Reduced ferredoxin + Succinyl-CoA + CO2 + 2 H+ <=> 2 Oxidized ferredoxin + 2-Oxoglutarate + CoA (R01197, EC 1.2.7.11, 1.2.7.3). Catalysed by 2-oxoglutarate/2-oxoacid ferredoxin oxidoreductase subunit alpha: B5P37_10640; 2-oxoglutarate/2-oxoacid ferredoxin oxidoreductase subunit beta: B5P37_10645.
Step 7: Succinyl-CoA <=> Succinate. ATP + Succinate + CoA <=> ADP + Orthophosphate + Succinyl-CoA (R00405, EC 6.2.1.5). Catalysed by succinyl-CoA synthetase alpha subunit: B5P37_10390; succinyl-CoA synthetase beta subunit: B5P37_10385.
Step 8: Succinate <=> Fumarate. Quinone + Succinate <=> Hydroquinone + Fumarate (R02164, EC 1.3.5.1). Catalysed by succinate dehydrogenase flavoprotein subunit: B5P37_09785; succinate dehydrogenase iron-sulfur subunit: B5P37_09790; succinate dehydrogenase cytochrome b subunit: B5P37_09780.
Step 9: Fumarate <=> (S)-Malate. (S)-Malate <=> Fumarate + H2O (R01082, EC 4.2.1.2). Catalysed by fumarate hydratase, class II: B5P37_01500.
Step 10: (S)-Malate <=> Oxaloacetate. (S)-Malate + NAD+ <=> Oxaloacetate + NADH + H+ (R00342, EC 1.1.1.37). Catalysed by malate dehydrogenase: B5P37_07880. Alternatively: (S)-Malate + Quinone <=> Oxaloacetate + Hydroquinone (R00361, EC 1.1.5.4). Catalysed by malate dehydrogenase (quinone): B5P37_03915, B5P37_05220.

Reaction sequence 3 (genes listed for only part of it):
Step 1: GTP <=> Formamidopyrimidine nucleoside triphosphate. GTP + H2O <=> Formamidopyrimidine nucleoside triphosphate (R00428, EC 3.5.4.16). Catalysed by GTP cyclohydrolase IB: B5P37_07270.
Step 2: Formamidopyrimidine nucleoside triphosphate <=> 2,5-Diaminopyrimidine nucleoside triphosphate. Formamidopyrimidine nucleoside triphosphate + H2O <=> 2,5-Diaminopyrimidine nucleoside triphosphate + Formate (R05046, EC 3.5.4.16). Catalysed by GTP cyclohydrolase IB: B5P37_07270.
Step 3: 2,5-Diaminopyrimidine nucleoside triphosphate <=> 2,5-Diamino-6-(5'-triphosphoryl-3',4'-trihydroxy-2'-oxopentyl)-amino-4-oxopyrimidine (R05048, EC 3.5.4.16). Catalysed by GTP cyclohydrolase IB: B5P37_07270.
Step 4: 2,5-Diamino-6-(5'-triphosphoryl-3',4'-trihydroxy-2'-oxopentyl)-amino-4-oxopyrimidine <=> 7,8-Dihydroneopterin 3'-triphosphate. 7,8-Dihydroneopterin 3'-triphosphate + H2O <=> 2,5-Diamino-6-(5'-triphosphoryl-3',4'-trihydroxy-2'-oxopentyl)-amino-4-oxopyrimidine (R04639, EC 3.5.4.16). Catalysed by GTP cyclohydrolase IB: B5P37_07270.
Step 5: 7,8-Dihydroneopterin 3'-triphosphate <=> Dihydroneopterin phosphate. Reaction R04638. No gene is listed for this step.
Step 6: Dihydroneopterin phosphate <=> 7,8-Dihydroneopterin. Reaction R04621. No gene is listed for this step.
Alternative to steps 5-6: 7,8-Dihydroneopterin 3'-triphosphate <=> 7,8-Dihydroneopterin. 7,8-Dihydroneopterin 3'-triphosphate + 3 H2O <=> 7,8-Dihydroneopterin + 3 Orthophosphate (R04620, EC 3.1.3.1). Catalysed by alkaline phosphatase: B5P37_04835.
Step 7: 7,8-Dihydroneopterin <=> 6-(Hydroxymethyl)-7,8-dihydropterin. 7,8-Dihydroneopterin <=> Glycolaldehyde + 6-(Hydroxymethyl)-7,8-dihydropterin (R03504, EC 4.1.2.25). Catalysed by 7,8-dihydroneopterin aldolase/epimerase/oxygenase: B5P37_06875.
Step 8: 6-(Hydroxymethyl)-7,8-dihydropterin <=> 6-Hydroxymethyl-7,8-dihydropterin diphosphate. ATP + 6-(Hydroxymethyl)-7,8-dihydropterin <=> AMP + 6-Hydroxymethyl-7,8-dihydropterin diphosphate (R03503, EC 2.7.6.3). Catalysed by 2-amino-4-hydroxy-6-hydroxymethyldihydropteridine diphosphokinase: B5P37_06880.
Step 9: From the product of step 7: 6-(Hydroxymethyl)-7,8-dihydropterin <=> Dihydropteroate. 6-(Hydroxymethyl)-7,8-dihydropterin + 4-Aminobenzoate <=> Dihydropteroate + H2O (R03066, EC 2.5.1.15). Catalysed by dihydropteroate synthase: B5P37_06870.
Step 10: From the product of step 8: 6-Hydroxymethyl-7,8-dihydropterin diphosphate <=> Dihydropteroate. 6-Hydroxymethyl-7,8-dihydropterin diphosphate + 4-Aminobenzoate <=> Diphosphate + Dihydropteroate (R03067, EC 2.5.1.15). Catalysed by dihydropteroate synthase: B5P37_06870.
Step 11: Dihydropteroate <=> Dihydrofolate. ATP + Dihydropteroate + L-Glutamate <=> ADP + Orthophosphate + Dihydrofolate (R02237, EC 6.3.2.12, 6.3.2.17). Catalysed by dihydrofolate synthase / folylpolyglutamate synthase: B5P37_00610.
Step 12: Dihydrofolate <=> Tetrahydrofolate. Tetrahydrofolate + NAD+ <=> Dihydrofolate + NADH + H+ (R00936, EC 1.5.1.3). Catalysed by dihydrofolate reductase: B5P37_11235. Alternatively: Tetrahydrofolate + NADP+ <=> Dihydrofolate + NADPH + H+ (R00939, EC 1.5.1.3). Catalysed by dihydrofolate reductase: B5P37_11235.

Reaction sequence 4:
Step 1: beta-D-Glucose 6-phosphate <=> D-Glucono-1,5-lactone 6-phosphate. beta-D-Glucose 6-phosphate + NADP+ <=> D-Glucono-1,5-lactone 6-phosphate + NADPH + H+ (R02736, EC 1.1.1.363, 1.1.1.49). Catalysed by glucose-6-phosphate 1-dehydrogenase: B5P37_11565. Alternatively: beta-D-Glucose 6-phosphate + NAD+ <=> D-Glucono-1,5-lactone 6-phosphate + NADH + H+ (R10907, EC 1.1.1.363). Catalysed by glucose-6-phosphate 1-dehydrogenase: B5P37_11565.
Step 2: D-Glucono-1,5-lactone 6-phosphate <=> 6-Phospho-D-gluconate. D-Glucono-1,5-lactone 6-phosphate + H2O <=> 6-Phospho-D-gluconate (R02035, EC 3.1.1.31). Catalysed by 6-phosphogluconolactonase: B5P37_02060.
Step 3: 6-Phospho-D-gluconate <=> D-Ribulose 5-phosphate. 6-Phospho-D-gluconate + NADP+ <=> D-Ribulose 5-phosphate + CO2 + NADPH + H+ (R01528, EC 1.1.1.44). Catalysed by 6-phosphogluconate dehydrogenase: B5P37_11575. Alternatively: 6-Phospho-D-gluconate + NAD+ <=> D-Ribulose 5-phosphate + CO2 + NADH + H+ (R10221, EC 1.1.1.343). Catalysed by 6-phosphogluconate dehydrogenase: B5P37_11575.
Step 4: D-Ribulose 5-phosphate <=> D-Xylulose 5-phosphate (R01529, EC 5.1.3.1). Catalysed by ribulose-phosphate 3-epimerase: B5P37_10240.
Step 5: From the product of step 3: D-Ribulose 5-phosphate <=> D-Ribose 5-phosphate. D-Ribose 5-phosphate <=> D-Ribulose 5-phosphate (R01056, EC 5.3.1.6). Catalysed by ribose 5-phosphate isomerase A: B5P37_03770.
Step 6: D-Ribose 5-phosphate + D-Xylulose 5-phosphate <=> Sedoheptulose 7-phosphate + D-Glyceraldehyde 3-phosphate. Sedoheptulose 7-phosphate + D-Glyceraldehyde 3-phosphate <=> D-Ribose 5-phosphate + D-Xylulose 5-phosphate (R01641, EC 2.2.1.1). Catalysed by transketolase: B5P37_10915.
Step 7: Sedoheptulose 7-phosphate + D-Glyceraldehyde 3-phosphate <=> D-Erythrose 4-phosphate + D-Fructose 6-phosphate (R08575, EC 2.2.1.2). Catalysed by transaldolase: B5P37_01170.
Step 8: D-Erythrose 4-phosphate + D-Xylulose 5-phosphate <=> D-Fructose 6-phosphate + D-Glyceraldehyde 3-phosphate. D-Fructose 6-phosphate + D-Glyceraldehyde 3-phosphate <=> D-Erythrose 4-phosphate + D-Xylulose 5-phosphate (R01067, EC 2.2.1.1). Catalysed by transketolase: B5P37_10915.
Step 9: D-Fructose 6-phosphate <=> alpha-D-Glucose 6-phosphate. alpha-D-Glucose 6-phosphate <=> D-Fructose 6-phosphate (R13199, EC 5.3.1.9). Catalysed by glucose-6-phosphate isomerase: B5P37_08800.
Step 10: alpha-D-Glucose 6-phosphate <=> beta-D-Glucose 6-phosphate (R02739, EC 5.3.1.9). Catalysed by glucose-6-phosphate isomerase: B5P37_08800.

Reaction sequence 5:
Step 1: Pyruvate <=> (S)-2-Acetolactate. (S)-2-Acetolactate + CO2 <=> 2 Pyruvate (R00226, EC 2.2.1.6). Catalysed by acetolactate synthase I/II/III large subunit: B5P37_02260; acetolactate synthase I/III small subunit: B5P37_02265.
Step 2: (S)-2-Acetolactate <=> 3-Hydroxy-3-methyl-2-oxobutanoic acid (R05071, EC 1.1.1.86). Catalysed by ketol-acid reductoisomerase: B5P37_02270.
Step 3: 3-Hydroxy-3-methyl-2-oxobutanoic acid => (R)-2,3-Dihydroxy-3-methylbutanoate. (R)-2,3-Dihydroxy-3-methylbutanoate + NADP+ <=> 3-Hydroxy-3-methyl-2-oxobutanoic acid + NADPH + H+ (R04440, EC 1.1.1.86). Catalysed by ketol-acid reductoisomerase: B5P37_02270.
Alternative to steps 2-3: (S)-2-Acetolactate => (R)-2,3-Dihydroxy-3-methylbutanoate. (R)-2,3-Dihydroxy-3-methylbutanoate + NADP+ <=> (S)-2-Acetolactate + NADPH + H+ (R04439, EC 1.1.1.86). Catalysed by ketol-acid reductoisomerase: B5P37_02270.
Step 4: (R)-2,3-Dihydroxy-3-methylbutanoate <=> 3-Methyl-2-oxobutanoic acid. (R)-2,3-Dihydroxy-3-methylbutanoate <=> 3-Methyl-2-oxobutanoic acid + H2O (R04441, EC 4.2.1.9). Catalysed by dihydroxy-acid dehydratase: B5P37_02255.
Step 5: 3-Methyl-2-oxobutanoic acid <=> L-Valine. L-Valine + 2-Oxoglutarate <=> 3-Methyl-2-oxobutanoic acid + L-Glutamate (R01214, EC 2.6.1.42). Catalysed by branched-chain amino acid aminotransferase: B5P37_07190.
Step 6: New starting compound: 2-Oxobutanoate <=> (S)-2-Aceto-2-hydroxybutanoate. Pyruvate + 2-Oxobutanoate <=> (S)-2-Aceto-2-hydroxybutanoate + CO2 (R08648, EC 2.2.1.6). Catalysed by acetolactate synthase I/II/III large subunit: B5P37_02260; acetolactate synthase I/III small subunit: B5P37_02265.
Step 7: (S)-2-Aceto-2-hydroxybutanoate <=> (R)-3-Hydroxy-3-methyl-2-oxopentanoate (R05069, EC 1.1.1.86). Catalysed by ketol-acid reductoisomerase: B5P37_02270.
Step 8: (R)-3-Hydroxy-3-methyl-2-oxopentanoate => (R)-2,3-Dihydroxy-3-methylpentanoate. (R)-2,3-Dihydroxy-3-methylpentanoate + NADP+ <=> (R)-3-Hydroxy-3-methyl-2-oxopentanoate + NADPH + H+ (R05068, EC 1.1.1.86). Catalysed by ketol-acid reductoisomerase: B5P37_02270.
Step 9: (R)-2,3-Dihydroxy-3-methylpentanoate <=> (S)-3-Methyl-2-oxopentanoic acid. (R)-2,3-Dihydroxy-3-methylpentanoate <=> (S)-3-Methyl-2-oxopentanoic acid + H2O (R05070, EC 4.2.1.9). Catalysed by dihydroxy-acid dehydratase: B5P37_02255.
Step 10: (S)-3-Methyl-2-oxopentanoic acid <=> L-Isoleucine. L-Isoleucine + 2-Oxoglutarate <=> (S)-3-Methyl-2-oxopentanoic acid + L-Glutamate (R02199, EC 2.6.1.42). Catalysed by branched-chain amino acid aminotransferase: B5P37_07190.

Reaction sequence 6:
Step 1: 5-Phospho-alpha-D-ribose 1-diphosphate + L-Glutamine <=> 5-Phosphoribosylamine. 5-Phosphoribosylamine + Diphosphate + L-Glutamate <=> L-Glutamine + 5-Phospho-alpha-D-ribose 1-diphosphate + H2O (R01072, EC 2.4.2.14). Catalysed by amidophosphoribosyltransferase: B5P37_09420.
Step 2: 5-Phosphoribosylamine <=> 5'-Phosphoribosylglycinamide. ATP + 5-Phosphoribosylamine + Glycine <=> ADP + Orthophosphate + 5'-Phosphoribosylglycinamide (R04144, EC 6.3.4.13). Catalysed by phosphoribosylamine---glycine ligase: B5P37_09440.
Step 3: 5'-Phosphoribosylglycinamide <=> 5'-Phosphoribosyl-N-formylglycinamide. 10-Formyltetrahydrofolate + 5'-Phosphoribosylglycinamide <=> Tetrahydrofolate + 5'-Phosphoribosyl-N-formylglycinamide (R04325, EC 2.1.2.2). Catalysed by phosphoribosylglycinamide formyltransferase 1: B5P37_09430.
Step 4: 5'-Phosphoribosyl-N-formylglycinamide <=> 2-(Formamido)-N1-(5'-phosphoribosyl)acetamidine. ATP + 5'-Phosphoribosyl-N-formylglycinamide + L-Glutamine + H2O <=> ADP + Orthophosphate + 2-(Formamido)-N1-(5'-phosphoribosyl)acetamidine + L-Glutamate (R04463, EC 6.3.5.3). Catalysed by phosphoribosylformylglycinamidine synthase subunit PurS: B5P37_09405; phosphoribosylformylglycinamidine synthase subunit PurQ / glutaminase: B5P37_09410; phosphoribosylformylglycinamidine synthase subunit PurL: B5P37_09415.
Step 5: 2-(Formamido)-N1-(5'-phosphoribosyl)acetamidine <=> Aminoimidazole ribotide. ATP + 2-(Formamido)-N1-(5'-phosphoribosyl)acetamidine <=> ADP + Orthophosphate + Aminoimidazole ribotide (R04208, EC 6.3.3.1). Catalysed by phosphoribosylformylglycinamidine cyclo-ligase: B5P37_09425.
Step 6: Aminoimidazole ribotide <=> 5-Carboxyamino-1-(5-phospho-D-ribosyl)imidazole. ATP + Aminoimidazole ribotide + HCO3- <=> ADP + Orthophosphate + 5-Carboxyamino-1-(5-phospho-D-ribosyl)imidazole (R07404, EC 6.3.4.18). Catalysed by 5-(carboxyamino)imidazole ribonucleotide synthase: B5P37_09395.
Step 7: 5-Carboxyamino-1-(5-phospho-D-ribosyl)imidazole <=> 1-(5-Phospho-D-ribosyl)-5-amino-4-imidazolecarboxylate (R07405, EC 5.4.99.18). Catalysed by 5-(carboxyamino)imidazole ribonucleotide mutase: B5P37_09390.
Step 8: 1-(5-Phospho-D-ribosyl)-5-amino-4-imidazolecarboxylate <=> 1-(5'-Phosphoribosyl)-5-amino-4-(N-succinocarboxamide)-imidazole. ATP + 1-(5-Phospho-D-ribosyl)-5-amino-4-imidazolecarboxylate + L-Aspartate <=> ADP + Orthophosphate + 1-(5'-Phosphoribosyl)-5-amino-4-(N-succinocarboxamide)-imidazole (R04591, EC 6.3.2.6). Catalysed by phosphoribosylaminoimidazole-succinocarboxamide synthase: B5P37_09400.
Step 9: 1-(5'-Phosphoribosyl)-5-amino-4-(N-succinocarboxamide)-imidazole <=> 1-(5'-Phosphoribosyl)-5-amino-4-imidazolecarboxamide. 1-(5'-Phosphoribosyl)-5-amino-4-(N-succinocarboxamide)-imidazole <=> Fumarate + 1-(5'-Phosphoribosyl)-5-amino-4-imidazolecarboxamide (R04559, EC 4.3.2.2). Catalysed by adenylosuccinate lyase: B5P37_02000.
Step 10: 1-(5'-Phosphoribosyl)-5-amino-4-imidazolecarboxamide <=> 1-(5'-Phosphoribosyl)-5-formamido-4-imidazolecarboxamide. 10-Formyltetrahydrofolate + 1-(5'-Phosphoribosyl)-5-amino-4-imidazolecarboxamide <=> Tetrahydrofolate + 1-(5'-Phosphoribosyl)-5-formamido-4-imidazolecarboxamide (R04560, EC 2.1.2.3). Catalysed by phosphoribosylaminoimidazolecarboxamide formyltransferase / IMP cyclohydrolase: B5P37_09435.
Step 11: 1-(5'-Phosphoribosyl)-5-formamido-4-imidazolecarboxamide <=> IMP. IMP + H2O <=> 1-(5'-Phosphoribosyl)-5-formamido-4-imidazolecarboxamide (R01127, EC 3.5.4.10). Catalysed by phosphoribosylaminoimidazolecarboxamide formyltransferase / IMP cyclohydrolase: B5P37_09435.

Reaction sequence 7:
Step 1: alpha-D-Glucose <=> alpha-D-Glucose 6-phosphate. ATP + alpha-D-Glucose <=> ADP + alpha-D-Glucose 6-phosphate (R01786, EC 2.7.1.2). Catalysed by glucokinase: B5P37_00065.
Step 2: alpha-D-Glucose 6-phosphate <=> D-Fructose 6-phosphate. Reaction R13199 (B5P37_08800), as in step 9 of reaction sequence 4.
Step 3: D-Fructose 6-phosphate <=> D-Fructose 1,6-bisphosphate. ATP + D-Fructose 6-phosphate <=> ADP + D-Fructose 1,6-bisphosphate (R00756, EC 2.7.1.11). Catalysed by 6-phosphofructokinase 1: B5P37_00770.
Step 4: D-Fructose 1,6-bisphosphate <=> Glycerone phosphate + D-Glyceraldehyde 3-phosphate (R01068, EC 4.1.2.13). Catalysed by fructose-bisphosphate aldolase, class I: B5P37_04995; fructose-bisphosphate aldolase, class II: B5P37_02635.
Step 5: Glycerone phosphate <=> D-Glyceraldehyde 3-phosphate. D-Glyceraldehyde 3-phosphate <=> Glycerone phosphate (R01015, EC 5.3.1.1). Catalysed by triosephosphate isomerase (TIM): B5P37_08275.
Step 6: D-Glyceraldehyde 3-phosphate <=> 3-Phospho-D-glyceroyl phosphate. D-Glyceraldehyde 3-phosphate + Orthophosphate + NAD+ <=> 3-Phospho-D-glyceroyl phosphate + NADH + H+ (R01061, EC 1.2.1.12, 1.2.1.59). Catalysed by glyceraldehyde 3-phosphate dehydrogenase (phosphorylating): B5P37_08265; glyceraldehyde-3-phosphate dehydrogenase (NAD(P)+) (phosphorylating): B5P37_00725. Alternatively: D-Glyceraldehyde 3-phosphate + Orthophosphate + NADP+ <=> 3-Phospho-D-glyceroyl phosphate + NADPH + H+ (R01063, EC 1.2.1.59). Catalysed by glyceraldehyde-3-phosphate dehydrogenase (NAD(P)+) (phosphorylating): B5P37_00725.
Step 7: 3-Phospho-D-glyceroyl phosphate <=> 3-Phospho-D-glycerate. ATP + 3-Phospho-D-glycerate <=> ADP + 3-Phospho-D-glyceroyl phosphate (R01512, EC 2.7.2.3). Catalysed by phosphoglycerate kinase: B5P37_08270.
Step 8: 3-Phospho-D-glycerate <=> 2-Phospho-D-glycerate. 2-Phospho-D-glycerate <=> 3-Phospho-D-glycerate (R01518, EC 5.4.2.12). Catalysed by 2,3-bisphosphoglycerate-independent phosphoglycerate mutase: B5P37_08280.
Step 9: 2-Phospho-D-glycerate <=> Phosphoenolpyruvate. 2-Phospho-D-glycerate <=> Phosphoenolpyruvate + H2O (R00658, EC 4.2.1.11). Catalysed by enolase 1/2/3: B5P37_08285.
Step 10: Phosphoenolpyruvate <=> Pyruvate. ATP + Pyruvate <=> ADP + Phosphoenolpyruvate (R00200, EC 2.7.1.40). Catalysed by pyruvate kinase: B5P37_00765.

Reaction sequence 8:
Step 1: GTP <=> 2,5-Diamino-6-(5-phospho-D-ribosylamino)pyrimidin-4(3H)-one. GTP + 4 H2O <=> Formate + 2,5-Diamino-6-(5-phospho-D-ribosylamino)pyrimidin-4(3H)-one + 2 Orthophosphate (R00425, EC 3.5.4.25). Catalysed by 3,4-dihydroxy 2-butanone 4-phosphate synthase / GTP cyclohydrolase II: B5P37_01125.
Step 2: 2,5-Diamino-6-(5-phospho-D-ribosylamino)pyrimidin-4(3H)-one <=> 5-Amino-6-(5'-phosphoribosylamino)uracil. 2,5-Diamino-6-(5-phospho-D-ribosylamino)pyrimidin-4(3H)-one + H2O <=> 5-Amino-6-(5'-phosphoribosylamino)uracil + Ammonia (R03459, EC 3.5.4.26). Catalysed by diaminohydroxyphosphoribosylaminopyrimidine deaminase / 5-amino-6-(5-phosphoribosylamino)uracil reductase: B5P37_01135.
Step 3: 5-Amino-6-(5'-phosphoribosylamino)uracil <=> 5-Amino-6-(5'-phospho-D-ribitylamino)uracil. 5-Amino-6-(5'-phospho-D-ribitylamino)uracil + NADP+ <=> 5-Amino-6-(5'-phosphoribosylamino)uracil + NADPH + H+ (R03458, EC 1.1.1.193). Catalysed by diaminohydroxyphosphoribosylaminopyrimidine deaminase / 5-amino-6-(5-phosphoribosylamino)uracil reductase: B5P37_01135.
Step 4: 5-Amino-6-(5'-phospho-D-ribitylamino)uracil <=> 5-Amino-6-(1-D-ribitylamino)uracil. 5-Amino-6-(5'-phospho-D-ribitylamino)uracil + H2O <=> 5-Amino-6-(1-D-ribitylamino)uracil + Orthophosphate (R07280, EC 3.1.3.104). Catalysed by 5-amino-6-(5-phospho-D-ribitylamino)uracil phosphatase: B5P37_08840.
Step 5: New starting compound: D-Ribulose 5-phosphate <=> L-3,4-Dihydroxybutan-2-one 4-phosphate. D-Ribulose 5-phosphate <=> L-3,4-Dihydroxybutan-2-one 4-phosphate + Formate (R07281, EC 4.1.99.12). Catalysed by 3,4-dihydroxy 2-butanone 4-phosphate synthase / GTP cyclohydrolase II: B5P37_01125.
Step 6: 5-Amino-6-(1-D-ribitylamino)uracil + L-3,4-Dihydroxybutan-2-one 4-phosphate <=> 6,7-Dimethyl-8-(D-ribityl)lumazine. 5-Amino-6-(1-D-ribitylamino)uracil + L-3,4-Dihydroxybutan-2-one 4-phosphate <=> 6,7-Dimethyl-8-(D-ribityl)lumazine + 2 H2O + Orthophosphate (R04457, EC 2.5.1.78). Catalysed by 6,7-dimethyl-8-ribityllumazine synthase: B5P37_01120.
Step 7: 6,7-Dimethyl-8-(D-ribityl)lumazine <=> Riboflavin. 2 6,7-Dimethyl-8-(D-ribityl)lumazine <=> Riboflavin + 5-Amino-6-(1-D-ribitylamino)uracil (R00066, EC 2.5.1.9). Catalysed by riboflavin synthase: B5P37_01130.
Step 8: Riboflavin <=> FMN. ATP + Riboflavin <=> ADP + FMN (R00549, EC 2.7.1.26). Catalysed by riboflavin kinase / FMN adenylyltransferase: B5P37_10545.
Step 9: FMN <=> FAD. ATP + FMN <=> Diphosphate + FAD (R00161, EC 2.7.7.2). Catalysed by riboflavin kinase / FMN adenylyltransferase: B5P37_10545.

Reaction sequence 9:
Step 1: Oxaloacetate <=> Phosphoenolpyruvate. ATP + Oxaloacetate <=> ADP + Phosphoenolpyruvate + CO2 (R00341, EC 4.1.1.49). Catalysed by phosphoenolpyruvate carboxykinase (ATP): B5P37_01205.
Step 2: Phosphoenolpyruvate <=> 2-Phospho-D-glycerate. Reaction R00658 (B5P37_08285), as in step 9 of reaction sequence 7.
Step 3: 2-Phospho-D-glycerate <=> 3-Phospho-D-glycerate. Reaction R01518 (B5P37_08280), as in step 8 of reaction sequence 7.
Step 4: 3-Phospho-D-glycerate <=> 3-Phospho-D-glyceroyl phosphate. Reaction R01512 (B5P37_08270), as in step 7 of reaction sequence 7.
Step 5: 3-Phospho-D-glyceroyl phosphate <=> D-Glyceraldehyde 3-phosphate. Reaction R01061 (B5P37_08265, B5P37_00725), as in step 6 of reaction sequence 7. Alternatively: Reaction R01063 (B5P37_00725), as in step 6 of reaction sequence 7.
Step 6: D-Glyceraldehyde 3-phosphate <=> Glycerone phosphate. Reaction R01015 (B5P37_08275), as in step 5 of reaction sequence 7.
Step 7: Glycerone phosphate + D-Glyceraldehyde 3-phosphate <=> D-Fructose 1,6-bisphosphate. Reaction R01068 (B5P37_04995, B5P37_02635), as in step 4 of reaction sequence 7.
Step 8: D-Fructose 1,6-bisphosphate <=> D-Fructose 6-phosphate. D-Fructose 1,6-bisphosphate + H2O <=> D-Fructose 6-phosphate + Orthophosphate (R00762, EC 3.1.3.11). Catalysed by fructose-1,6-bisphosphatase III: B5P37_04260.

Reaction sequence 10:
Step 1: Chorismate <=> Isochorismate (R01717, EC 5.4.4.2). Catalysed by menaquinone-specific isochorismate synthase: B5P37_09235.
Step 2: Isochorismate <=> 2-Succinyl-5-enolpyruvyl-6-hydroxy-3-cyclohexene-1-carboxylate. Isochorismate + 2-Oxoglutarate <=> 2-Succinyl-5-enolpyruvyl-6-hydroxy-3-cyclohexene-1-carboxylate + CO2 (R08165, EC 2.2.1.9). Catalysed by 2-succinyl-5-enolpyruvyl-6-hydroxy-3-cyclohexene-1-carboxylate synthase: B5P37_09240.

This pathway is Metabolic pathways - Staphylococcus lutrae.
KEGG pathway slz01100
Class: Pathway map
